One subsystem of GCA_013009555.1 (dienerlab/2026_strain_course), a genome-scale metabolic model of an organism or community that the file does not name: 21 reactions and 10 genes.

1. quinone reductase, EC 7.1.1.2
   H+ + NADH + Menaquinone 7 -> NAD + mql7  (cytosol)
   Genes: CP046176_1_4091

2. NADH:ubiquinone oxidoreductase, EC 7.1.1.2
   H+ + NADH + Q -> NAD + QH2  (cytosol)
   Genes: (CP046176_1_2242 and CP046176_1_2243 and CP046176_1_2245 and CP046176_1_2246 and CP046176_1_2247 and CP046176_1_467 and CP046176_1_471 and CP046176_1_472) or CP046176_1_4091

3. NADH dehydrogenase (ubiquinone-8 & 3 protons) (periplasm), EC 7.1.1.2
   5 H+ [cytosol] + NADH [cytosol] + Ubiquinone-8 [cytosol] <-> NAD [cytosol] + 4 H+ [extracellular space] + Ubiquinol-8 [cytosol]
   Genes: CP046176_1_4091

4. dihydronicotinamide adenine dinucleotide-coenzyme Q reductase, EC 7.1.1.2
   H+ + NADH + Ubiquinone-8 -> NAD + Ubiquinol-8  (cytosol)
   Genes: CP046176_1_4091

5. Complex I dehydrogenase, EC 7.1.1.2
   H+ + NADH + Ubiquinone-6 -> NAD + Ubiquinol-6  (cytosol)
   Genes: CP046176_1_4091

6. NADH dehydrogenase (menaquinone-7 & 4 protons), EC 7.1.1.2
   5 H+ [cytosol] + NADH [cytosol] + Menaquinone 7 [cytosol] -> NAD [cytosol] + 4 H+ [extracellular space] + mql7 [cytosol]
   Genes: CP046176_1_4091

7. NADH dehydrogenase (methylmenaquinone7 & no proton), EC 7.1.1.2
   H+ + NADH + methylmenaquinone 7 -> NAD + methymenaquinol 7  (cytosol)
   Genes: CP046176_1_4091

8. NADH dehydrogenase (methylmenaquinone-7 & 4 protons), EC 7.1.1.2
   5 H+ [cytosol] + NADH [cytosol] + methylmenaquinone 7 [cytosol] <-> NAD [cytosol] + 4 H+ [extracellular space] + methymenaquinol 7 [cytosol]
   Genes: CP046176_1_4091

9. fumarate reductase, EC 1.3.5.1
   Fumarate + Menaquinol 8 -> Succinate + Menaquinone 8  (cytosol)
   Genes: CP046176_1_4500

10. fumarate reductase complex (i.e. FRD, involved in anaerobic respiration, repressed in aerobic respiration), EC 1.3.5.1
   Succinate + Ubiquinone-8 -> Fumarate + Ubiquinol-8  (cytosol)
   Genes: CP046176_1_4500

11. fumarate reductase, EC 1.3.5.1
   Fumarate + 2-Demethylmenaquinol 8 -> Succinate + 2-Demethylmenaquinone 8  (cytosol)
   Genes: CP046176_1_4500

12. Succinic dehydrogenase, EC 1.3.5.1
   Succinate + Ubiquinone-6 -> Fumarate + Ubiquinol-6  (cytosol)
   Genes: CP046176_1_4500

13. fumarate reductase, EC 1.3.5.1
   Fumarate + Menaquinol6 -> Succinate + Menaquinone6  (cytosol)
   Genes: CP046176_1_4500

14. succinate dehydrogenase (menaquinol 7:0 proton), EC 1.3.5.1
   Fumarate [cytosol] + mql7 [extracellular space] <-> Succinate [cytosol] + Menaquinone 7 [extracellular space]
   Genes: CP046176_1_4500

15. succinate dehydrogenase (methylmenaquinol 7: 0proton), EC 1.3.5.1
   Fumarate [cytosol] + methymenaquinol 7 [extracellular space] -> Succinate [cytosol] + methylmenaquinone 7 [extracellular space]
   Genes: CP046176_1_4500

16. quinone reductase, EC 7.1.1.2
   H+ + NADH + 2-Demethylmenaquinone 8 -> NAD + 2-Demethylmenaquinol 8  (cytosol)
   Genes: CP046176_1_4091

17. NADH dehydrogenase (demethylmenaquinone-8 & 3 protons) (periplasm), EC 7.1.1.2
   NAD [cytosol] + 3 H+ [extracellular space] + 2-Demethylmenaquinol 8 [cytosol] -> 4 H+ [cytosol] + NADH [cytosol] + 2-Demethylmenaquinone 8 [cytosol]
   Genes: CP046176_1_4091

18. NADH dehydrogenase (demethylmenaquinone-8 & 2.8 protons), EC 7.1.1.2
   3.8 H+ [cytosol] + NADH [cytosol] + 2-Demethylmenaquinone 8 [cytosol] -> NAD [cytosol] + 2.8 H+ [extracellular space] + 2-Demethylmenaquinol 8 [cytosol]
   Genes: CP046176_1_4091

19. NADH dehydrogenase (menaquinone-8 & 0 protons), EC 7.1.1.2
   H+ + NADH + Menaquinone 8 -> NAD + Menaquinol 8  (cytosol)
   Genes: CP046176_1_4091

20. NADH dehydrogenase (menaquinone-8 & 3 protons) (periplasm), EC 7.1.1.2
   NAD [cytosol] + 3 H+ [extracellular space] + Menaquinol 8 [cytosol] -> 4 H+ [cytosol] + NADH [cytosol] + Menaquinone 8 [cytosol]
   Genes: CP046176_1_4091

21. NADH dehydrogenase (menaquinone-8 & 2 protons), EC 7.1.1.2
   3 H+ [cytosol] + NADH [cytosol] + Menaquinone 8 [cytosol] -> NAD [cytosol] + 2 H+ [extracellular space] + Menaquinol 8 [cytosol]
   Genes: CP046176_1_4091

Subsystem: aerobic respiration I (cytochrome c)